Murein Recycling in Helicobacter apodemus MIT 03 7007
Subsystem of EMBL GEMs Helicobacter apodemus MIT 03 7007, a genome-scale metabolic model of Helicobacter apodemus MIT 03 7007. It holds 3 reactions and 10 genes.
The model file names no subsystems; reactions are grouped by the subsystem or pathway that their identifiers have in BiGG, VMH, KEGG or MetaCyc, so a group may be only a fragment of its pathway.

reaction | equation | compartment | EC | gene rule | PMID
Murein L,D-endopeptidase (murein3px3p) (periplasm) | H2O + Two disacharide linked murein units, tripeptide crosslinked tripeptide (A2pm->A2pm) (middle of chain) => Two linked disacharide tripeptide murein units (uncrosslinked, middle of chain) | periplasm | - | WP_034552703.1 or WP_034552809.1 or WP_034554627.1 or WP_052087241.1 or WP_052087248.1 or WP_052087311.1 or WP_052087348.1 | -
Murein lytic transglycosylase (murein3p3p) (periplasm) | Two linked disacharide tripeptide murein units (uncrosslinked, middle of chain) => 2 N-Acetyl-D-glucosamine(anhydrous)N-Acetylmuramyl-tripeptide | periplasm | - | WP_034554385.1 or WP_034554460.1 or WP_034554708.1 | -
N-Acetyl-D-glucosamine(anhydrous)N-Acetylmuramyl-tripeptide amidase (periplasm) | N-Acetyl-D-glucosamine(anhydrous)N-Acetylmuramyl-tripeptide + H2O => L-alanine-D-glutamate-meso-2,6-diaminoheptanedioate + N-Acetyl-D-glucosamine(anhydrous)N-Acetylmuramic acid | periplasm | - | - | -

Genes: WP_034552703.1, WP_034552809.1, WP_034554627.1, WP_052087241.1, WP_052087248.1, WP_052087311.1, WP_052087348.1, WP_034554385.1, WP_034554460.1, WP_034554708.1